Enterobacter-Hormaechei (paromita98/RECONSTRUCTION-OF-GENOME-SCALE-METABOLIC-MODEL): D-glucarate degradation II
Organism: Enterobacter hormaechei
4 reactions and 12 genes.

1. D-Glucarate hydro-lyase (rxn01989_c0), EC 4.2.1.40
   D-Glucarate -> H2O + 5-Dehydro-4-deoxy-D-glucarate  (cytosol)
   Genes: NZ_CP035385_1_3727434_3726118 or NZ_CP035385_1_3728793_3727474
   KEGG R02752; MetaNetX MNXR100220

2. 5-Dehydro-4-deoxy-D-glucarate hydro-lyase (decarboxylating) (rxn01634_c0), EC 4.2.1.41
   H+ + 5-Dehydro-4-deoxy-D-glucarate -> H2O + CO2 + 2,5-Dioxopentanoate  (cytosol)
   KEGG R02279; MetaNetX MNXR107425

3. 2,5-dioxopentanoate:NADP+ 5-oxidoreductase (rxn00196_c0), EC 1.2.1.26
   H2O + NADP + 2,5-Dioxopentanoate <-> 2 H+ + 2-Oxoglutarate + NADPH  (cytosol)
   Genes: NZ_CP035385_1_1187028_1185559 or NZ_CP035385_1_2208877_2210373 or NZ_CP035385_1_2261572_2263008 or NZ_CP035385_1_2338195_2339535 or NZ_CP035385_1_2487326_2485905 or NZ_CP035385_1_3870163_3868730 or NZ_CP035385_1_4301117_4299681 or NZ_CP035385_1_4646031_4644496 or NZ_CP035385_1_571692_573056 or NZ_CP035385_1_590638_589175
   KEGG R00264; MetaNetX MNXR106443

4. D-glucarate hydro-lyase (rxn07845_c0), EC 4.2.1.40
   D-Glucarate -> H2O + 2-Dehydro-3-deoxy-D-glucarate  (cytosol)
   Genes: NZ_CP035385_1_3727434_3726118 or NZ_CP035385_1_3728793_3727474
   KEGG R08056; MetaNetX MNXR111637

Genes: NZ_CP035385_1_1187028_1185559, NZ_CP035385_1_2208877_2210373, NZ_CP035385_1_2261572_2263008, NZ_CP035385_1_2338195_2339535, NZ_CP035385_1_2487326_2485905, NZ_CP035385_1_3870163_3868730, NZ_CP035385_1_4301117_4299681, NZ_CP035385_1_4646031_4644496, NZ_CP035385_1_571692_573056, NZ_CP035385_1_590638_589175, NZ_CP035385_1_3727434_3726118, NZ_CP035385_1_3728793_3727474